AGORA 1.03 Paracoccus yeei ATCC BAA-599: Purine synthesis
Organism: Paracoccus yeei ATCC BAA-599
11 reactions and 13 genes.

1. adenylsuccinate lyase, EC 4.3.2.2
   N6-(1,2-Dicarboxyethyl)-AMP ⇌ AMP + Fumarate  (cytosol)
   Genes: g.242186.CDS.181 or g.242186.CDS.181

2. adenylosuccinate lyase, EC 4.3.2.2
   (S)-2-[5-Amino-1-(5-phospho-D-ribosyl)imidazole-4-carboxamido]succinate ⇌ 5-Amino-1-(5-Phospho-D-ribosyl)imidazole-4-carboxamide + Fumarate  (cytosol)
   Genes: g.242186.CDS.181 or g.242186.CDS.181

3. Phosphoribosylaminoimidazolecarboxamide Formyltransferase, EC 2.1.2.3
   10-Formyltetrahydrofolate + 5-Amino-1-(5-Phospho-D-ribosyl)imidazole-4-carboxamide ⇌ 5-Formamido-1-(5-phospho-D-ribosyl)imidazole-4-carboxamide + 5,6,7,8-Tetrahydrofolate  (cytosol)
   Genes: g.242186.CDS.1927 and g.242186.CDS.1927

4. IMP Cyclohydrolase, EC 2.1.2.3, 3.5.4.10
   H2O + IMP ⇌ 5-Formamido-1-(5-phospho-D-ribosyl)imidazole-4-carboxamide  (cytosol)
   Genes: g.242186.CDS.1927 and g.242186.CDS.1927

5. Glutamine Phosphoribosyldiphosphate Amidotransferase, EC 2.4.2.14
   L-glutamine + H2O + 5-Phospho-alpha-D-ribose 1-diphosphate → L-glutamate(1-) + Diphosphate + 5-Phospho-beta-D-ribosylamine  (cytosol)
   Genes: g.242186.CDS.2904 or g.242186.CDS.361

6. phosphoribosylglycinamide synthetase
   ATP + Glycine + 5-Phospho-beta-D-ribosylamine → ADP + N1-(5-Phospho-D-ribosyl)glycinamide + H+ + phosphate  (cytosol)
   Genes: g.242186.CDS.373

7. phosphoribosylglycinamide formyltransferase, irreversible
   10-Formyltetrahydrofolate + N1-(5-Phospho-D-ribosyl)glycinamide → N2-Formyl-N1-(5-phospho-D-ribosyl)glycinamide + H+ + 5,6,7,8-Tetrahydrofolate  (cytosol)
   Genes: g.242186.CDS.2000 or g.242186.CDS.2000

8. Phosphoribosylformylglycinamidine Synthase, EC 6.3.5.3
   ATP + N2-Formyl-N1-(5-phospho-D-ribosyl)glycinamide + L-glutamine + H2O → ADP + 2-(Formamido)-N1-(5-phospho-D-ribosyl)acetamidine + L-glutamate(1-) + H+ + phosphate  (cytosol)
   Genes: g.242186.CDS.485 and g.242186.CDS.350 and g.242186.CDS.1126

9. phosphoribosylaminoimidazole synthase, EC 6.3.3.1
   ATP + 2-(Formamido)-N1-(5-phospho-D-ribosyl)acetamidine → ADP + 5-amino-1-(5-phospho-D-ribosyl)imidazole + 2 H+ + phosphate  (cytosol)
   Genes: g.242186.CDS.2108 or g.242186.CDS.2108

10. Phosphoribosylaminoimidazole carboxylase
   5-amino-1-(5-phospho-D-ribosyl)imidazole + ATP + Bicarbonate → 5-amino-1-(5-phospho-D-ribosyl)imidazole-4-carboxylate + ADP + H+ + phosphate  (cytosol)
   Genes: g.242186.CDS.2963 and g.242186.CDS.3366

11. phosphoribosylaminoimidazolesuccinocarboxamide synthase, EC 6.3.2.6
   5-amino-1-(5-phospho-D-ribosyl)imidazole-4-carboxylate + L-aspartate(1-) + ATP → (S)-2-[5-Amino-1-(5-phospho-D-ribosyl)imidazole-4-carboxamido]succinate + ADP + H+ + phosphate  (cytosol)
   Genes: g.242186.CDS.232 or g.242186.CDS.2108

Genes: g.242186.CDS.181, g.242186.CDS.1927, g.242186.CDS.2963, g.242186.CDS.3366, g.242186.CDS.2000, g.242186.CDS.2904, g.242186.CDS.361, g.242186.CDS.373, g.242186.CDS.2108, g.242186.CDS.232, g.242186.CDS.485, g.242186.CDS.350, g.242186.CDS.1126